One subsystem of AGORA2 Lactococcus lactis subsp lactis IO 1, a genome-scale metabolic model of Lactococcus lactis subsp lactis IO 1, version 2.01: 7 reactions and 5 genes.
Reactions are grouped by the subsystem they have in other AGORA2 strains.

1. Erythronate 4-phosphate (4per) dehydrogenase, EC 1.1.1.290
   4-Phospho-D-erythronate + NAD+ <-> H+ + NADH + 2-Oxo-3-hydroxy-4-phosphobutanoate  (cytoplasm)
   Genes: 1046624.4.2062_4.peg or 1046624.4.517_4.peg

2. O-Phospho-4-hydroxy-L-threonine:2-oxoglutarate aminotransferase, EC 2.6.1.52
   L-glutamate + 2-Oxo-3-hydroxy-4-phosphobutanoate <-> 2-Oxoglutarate + O-Phospho-4-hydroxy-L-threonine  (cytoplasm)
   Genes: 1046624.4.516.peg

3. 4-Hydroxy-L-threonine synthase, EC 4.2.3.1
   H2O + O-Phospho-4-hydroxy-L-threonine -> 4-Hydroxy-L-threonine + phosphate  (cytoplasm)
   Genes: LILO_RS10810

4. Pyridoxamine Kinase, EC 2.7.1.35
   ATP + Pyridoxamine -> ADP + H+ + Pyridoxamine 5-phosphate  (cytoplasm)

5. Pyridoxamine 5-Phosphate Oxidase, EC 1.4.3.5
   H2O + O2 + Pyridoxamine 5-phosphate -> Hydrogen peroxide + Ammonium + Pyridoxal 5-phosphate  (cytoplasm)

6. Pyridoxal Kinase, EC 2.7.1.35
   ATP + Pyridoxal -> ADP + H+ + Pyridoxal 5-phosphate  (cytoplasm)
   Genes: 1046624.4.425_12.peg

7. Pyridoxine Kinase, EC 2.7.1.35
   ATP + Pyridoxine -> ADP + H+ + Pyridoxine 5-phosphate  (cytoplasm)

Subsystem: Vitamin B6 metabolism